Sulfur metabolism - Stutzerimonas stutzeri 28a24
KEGG pathway pstt00920
Organism: Stutzerimonas stutzeri 28a24 (Prokaryotes > Bacteria > other Gammaproteobacteria > Stutzerimonas)
Derived from the reference map by orthology, which does not show that the pathway is active here.
Only part of this genome's gene assignments is listed here.
Class: Metabolism > Energy metabolism

Assimilatory sulfate reduction, sulfate => H2S (module M00176, complete in this genome)
(1) Sulfate <=> Adenylyl sulfate. ATP + Sulfate <=> Diphosphate + Adenylyl sulfate (R00529, EC 2.7.7.4). Catalysed by bifunctional enzyme CysN/CysC: CH92_17045; sulfate adenylyltransferase subunit 2: CH92_17050.
(2) Adenylyl sulfate => 3'-Phosphoadenylyl sulfate. ATP + Adenylyl sulfate <=> ADP + 3'-Phosphoadenylyl sulfate (R00509, EC 2.7.1.25). Catalysed by adenylylsulfate kinase: CH92_21690; bifunctional enzyme CysN/CysC: CH92_17045.
(3) 3'-Phosphoadenylyl sulfate => Sulfite. Thioredoxin + 3'-Phosphoadenylyl sulfate <=> Thioredoxin disulfide + Sulfite + Adenosine 3',5'-bisphosphate (R02021, EC 1.8.4.8). Catalysed by phosphoadenosine phosphosulfate reductase: CH92_09040.
(4) Sulfite <=> Hydrogen sulfide. Hydrogen sulfide + 3 NADP+ + 3 H2O <=> Sulfite + 3 NADPH + 3 H+ (R00858, EC 1.8.1.2). Catalysed by sulfite reductase (NADPH) flavoprotein alpha-component: CH92_17305; sulfite reductase (NADPH) hemoprotein beta-component: CH92_11950.

Cysteine biosynthesis, serine => cysteine (module M00021, complete in this genome)
(1) L-Serine => O-Acetyl-L-serine. L-Serine + Acetyl-CoA <=> O-Acetyl-L-serine + CoA (R00586, EC 2.3.1.30). Catalysed by serine O-acetyltransferase: CH92_15455.
(2) O-Acetyl-L-serine + Hydrogen sulfide => L-Cysteine. O-Acetyl-L-serine + Hydrogen sulfide <=> L-Cysteine + Acetate (R00897, EC 2.5.1.47). Catalysed by cysteine synthase: CH92_12635.

Further reactions
  3-(Methylthio)propanoate => 3-(Methylthio)propanoyl-CoA. ATP + 3-(Methylthio)propanoate + CoA <=> AMP + Diphosphate + 3-(Methylthio)propanoyl-CoA (R10820, EC 6.2.1.44). Catalysed by 3-(methylthio)propionyl---CoA ligase: CH92_10755.
  3'-Phosphoadenylyl sulfate => Adenylyl sulfate. 3'-Phosphoadenylyl sulfate + H2O <=> Adenylyl sulfate + Orthophosphate (R00508, EC 3.1.3.7). Catalysed by 3'(2'), 5'-bisphosphate nucleotidase: CH92_20575.
  O-Succinyl-L-homoserine + Hydrogen sulfide => Succinate + L-Homocysteine. O-Succinyl-L-homoserine + Hydrogen sulfide <=> L-Homocysteine + Succinate (R01288, EC 2.5.1.-). Catalysed by O-succinylhomoserine sulfhydrylase: CH92_13355.
  Thiosulfate => Sulfite. Thiosulfate + Cyanide ion <=> Sulfite + Thiocyanate (R01931, EC 2.8.1.1). Catalysed by thiosulfate/3-mercaptopyruvate sulfurtransferase: CH92_07785; thiosulfate sulfurtransferase: CH92_02770; thiosulfate sulfurtransferase: CH92_13820.
  L-Homoserine => O-Succinyl-L-homoserine. Succinyl-CoA + L-Homoserine <=> CoA + O-Succinyl-L-homoserine (R01777, EC 2.3.1.46). Catalysed by homoserine O-acetyltransferase/O-succinyltransferase: metX (CH92_19825).

Other genes on the map
  CH92_01970: sulfonate transport system substrate-binding protein [K15553]
  CH92_01965: sulfonate transport system permease protein [K15554]
  CH92_01960: sulfonate transport system ATP-binding protein [K15555; EC 7.6.2.14]

Modules complete in this genome
  Cysteine biosynthesis, serine => cysteine (M00021)
  Assimilatory sulfate reduction, sulfate => H2S (M00176)
